One subsystem of filtered-Reactions.tbl (DriesClose/Validation-PaRMMoSaHN), a genome-scale metabolic model of an organism or community that the file does not name: 5 reactions and 3 genes.

1. D-Glutamine amidohydrolase, EC 3.5.1.38, 3.5.1.2
   H2O + D-Glutamine => NH3 + D-Glutamate  (cytosol)
   Genes: HFBJIN_07355 and HFBJIN_26040
   KEGG R01579; MetaNetX MNXR107063

2. glutamine synthetase, putative, EC 6.3.1.2
   NH3 + ATP + Undecaprenyl-diphospho-N-acetylmuramoyl-(N-acetylglucosamine)-L-alanyl-D-glutamyl-L-lysyl-D-alanyl-D-alanine => Phosphate + H+ + ADP + Undecaprenyl-diphospho-N-acetylmuramoyl-(N-acetylglucosamine)-L-alanyl-D-glutaminyl-L-lysyl-D-alanyl-D-alanine  (cytosol)
   Genes: HFBJIN_21395

3. glutamine synthetase, putative, EC 6.3.1.2
   NH3 + ATP + Undecaprenyl-diphospho-N-acetylmuramoyl--N-acetylglucosamine-L-ala-D-glu-meso-2-6-diaminopimeloyl-D-ala-D-ala => Phosphate + H+ + ADP + Undecaprenyl-diphospho-N-acetylmuramoyl-(N-acetylglucosamine)-L-alanyl-D-glutaminyl-meso-2,6-diaminopimeloyl-D-alanyl-D-alanine  (cytosol)
   Genes: HFBJIN_21395

4. L-Glutamate:ammonia ligase (ADP-forming), EC 6.3.1.2
   NH3 + ATP + L-Glutamate => Phosphate + H+ + ADP + L-Glutamine  (cytosol)
   Genes: HFBJIN_21395
   KEGG R00253; MetaNetX MNXR100024

5. L-Glutamine amidohydrolase, EC 3.5.1.38, 3.5.1.2
   H2O + L-Glutamine => NH3 + L-Glutamate  (cytosol)
   Genes: HFBJIN_07355 and HFBJIN_26040
   KEGG R00256; MetaNetX MNXR100030

Genes: HFBJIN_21395, HFBJIN_07355, HFBJIN_26040

Subsystem: ammonia assimilation cycle III